Organism: Saccharomyces cerevisiae
Category: Metabolite Pathway / Metabolic

Steps
1. Hydrogen Ion + Glycerone phosphate + NADPH => NADP + Glycerol 3-phosphate
2. (2E)-Hexadecenoyl-CoA + Glycerol 3-phosphate => Coenzyme A + 1-palmitoylglycerol 3-phosphate; catalysed by Glycerol-3-phosphate O-acyltransferase (GPT2, SCT1)
3. Palmityl-CoA + 1-palmitoylglycerol 3-phosphate => Coenzyme A + PA(15:0/15:1(11Z)); catalysed by oleoyl-CoA: lysophosphatidate acyltransferase (LOA1, ALE1, TGL4, SLC1, TGL5)
4. Transport: PA(15:0/15:1(11Z)) [Mitochondrial Outer Membrane] => PA(15:0/15:1(11Z)) [Inner Membrane]; transporter: Ups1/Mdm35p heterodimer (UPS1, MDM35)
5. Transport: PA(15:0/15:1(11Z)) [Endoplasmic Reticulum] => PA(15:0/15:1(11Z)) [Mitochondrial Outer Membrane]; transporter: ERMES COMPLEX (MMM1, MDM12, MDM10, MDM34)
6. PA(15:0/15:1(11Z)) + Cytidine triphosphate + Hydrogen Ion => CDP-DG(15:0/15:1(11Z)) + Pyrophosphate; catalysed by Phosphatidate cytidylyltransferase (CDS1, TAM41); EC 2.7.7.41
7. CDP-DG(15:0/15:1(11Z)) + Glycerol 3-phosphate => Cytidine monophosphate + Hydrogen Ion + PGP(15:0/15:1(11Z)); catalysed by CDP-diacylglycerol--glycerol-3-phosphate 3-phosphatidyltransferase (PGS1); EC 2.7.8.5
8. Water + PGP(15:0/15:1(11Z)) => PG(15:0/15:1(11Z)) + Phosphate; catalysed by Phosphatidylglycerophosphatase GEP4, mitochondrial (GEP4); EC 3.1.3.27
9. PG(15:0/15:1(11Z)) + CDP-DG(16:1(9Z)/22:1(9Z)) => Cytidine monophosphate + CL(15:0/15:1(11Z)/16:1(9Z)/22:1(9Z)) + Hydrogen Ion; catalysed by Cardiolipin synthase (CMP-forming) (CRD1); EC 2.7.8.41
10. CL(15:0/15:1(11Z)/16:1(9Z)/22:1(9Z)) => CL(15:0/15:1(11Z)/16:1(9Z)/22:1(9Z)) (the change is not specified)
11. CL(15:0/15:1(11Z)/16:1(9Z)/22:1(9Z)) => 1-MLCL(0:0/16:0/16:0/16:0); catalysed by lipase Cldp1 (CENPK1137D_3078)
12. 1-MLCL(0:0/16:0/16:0/16:0) => 2-MLCL(16:0/16:0/16:0/0:0)
13. 2-MLCL(16:0/16:0/16:0/0:0) => 2-MLCL(16:0/16:0/16:0/0:0) (the change is not specified)
14. 2-MLCL(16:0/16:0/16:0/0:0) => CL(15:0/15:1(11Z)/16:1(9Z)/22:1(9Z)); catalysed by transacylase Taz1p (CENPK1137D_1833)

Proteins
Glycerol-3-phosphate O-acyltransferase 2 (GPT2, P36148); Glycerol-3-phosphate O-acyltransferase 1 (SCT1, P32784); acyl-CoA:lyso-phospholipid acyltransferase (ALE1, Q08548); Probable 1-acyl-sn-glycerol-3-phosphate acyltransferase (SLC1, P33333); Lipase 4 (TGL4, P36165); Lysophosphatidic acid:oleoyl-CoA acyltransferase 1 (LOA1, Q06508); Lipase 5 (TGL5, Q12043); CDP-diacylglycerol--glycerol-3-phosphate 3-phosphatidyltransferase (PGS1, P25578); Phosphatidate cytidylyltransferase, mitochondrial (TAM41, P53230); Phosphatidylglycerophosphatase GEP4, mitochondrial (GEP4, P38812); Protein UPS1, mitochondrial (UPS1, Q05776); Mitochondrial distribution and morphology protein 34 (MDM34, P53083); Phosphatidate cytidylyltransferase (CDS1, P38221); Mitochondrial distribution and morphology protein 35 (MDM35, O60200); Maintenance of mitochondrial morphology protein 1 (MMM1, P41800); Mitochondrial distribution and morphology protein 10 (MDM10, P18409); Mitochondrial distribution and morphology protein 12 (MDM12, Q92328); Cardiolipin synthase (CMP-forming) (CRD1, Q07560); lipase Cldp1 (CENPK1137D_3078, N1P9W4); transacylase Taz1p (CENPK1137D_1833, N1NWI7)

Metabolites
(2E)-Hexadecenoyl-CoA; 1-MLCL(0:0/16:0/16:0/16:0); 1-palmitoylglycerol 3-phosphate; 2-MLCL(16:0/16:0/16:0/0:0); CDP-DG(15:0/15:1(11Z)); CDP-DG(16:1(9Z)/22:1(9Z)); CL(15:0/15:1(11Z)/16:1(9Z)/22:1(9Z)); Coenzyme A; Cytidine monophosphate; Cytidine triphosphate; Glycerol 3-phosphate; Glycerone phosphate; Hydrogen Ion; NADP; NADPH; PA(15:0/15:1(11Z)); PG(15:0/15:1(11Z)); PGP(15:0/15:1(11Z)); Palmityl-CoA; Phosphate; Pyrophosphate; Water

Description
The biosynthesis of cardiolipin (CL) begins in the endoplasmic reticulum. Glycerone phosphate interacts with an NADPH resulting in the release of NADP and glycerol 3-phosphate. Glycerol 3-phosphate reacts with glycerol-3-phosphate O-acyltransferase resulting in the release of 1-acyl-sn-glycerol 3-phosphate (lysophosphatidic acid or LysoPA). The resulting compound reacts with an acyl-CoA via lysophosphatidate acyltransferase, resulting in the release of a phosphatidic acid (PA or 1,2-diacyl-sn-glycerol 3-phosphate). Phosphatidic acid is transported to the mitochondrial outer membrane. Once in, it gets transported into the mitochondrial inner membrane. The phosphatidic acid reacts with cytidine triphosphate through a phosphatidate cytidyltransferase resulting in the release of a CDP-diacylglycerol (CDP-DG). The resulting compound reacts with a glycerol 3-phosphate through a CDP-diacylglycerol-glycerol-3-phosphate 3-phosphatidyltransferase resulting in the release of cytidine monophosphate and phosphatidylglycerophosphate (PGP). PGP reacts with phosphatidylglycerophosphatase GEP4 resulting in the release of phosphatidylglycerol (PG). PG reacts with a CDP-DG through a cardiolipin synthase resulting in the release of CL and cytidine monophosphate. Cardiolipin remodelling begins with the removal of an acyl chain to form 1-monolysocardiolipin (1-MLCL) via the lipase Cld1p. This is followed by the enzyme Taz1p transferring an acyl chain from a phospholipid (e.g. phosphatidylcholine) to reform cardiolipin.

References
PMID 8196651, PMID 7961476, PMID 15210723, PMID 7476212, PMID 8789261, PMID 9169874, PMID 11544256, PMID 8196765, PMID 24374639, PMID 7608137, PMID 1332308, PMID 8972579, PMID 8203164

Pathway: Cardiolipin Biosynthesis CL(15:0/15:1(11Z)/16:1(9Z)/22:1(9Z)) (SMP0010698, PW011556)